Pathway: ABC transporters - Rhizobium sp. 11515TR (part 1 of 2)
KEGG pathway rhr02010
Organism: Rhizobium sp. 11515TR (Prokaryotes > Bacteria > Alphaproteobacteria > Rhizobium)
Genes are placed on KEGG's reference pathway by orthology. The organism may not use every step.
Class: Environmental Information Processing > Membrane transport

Interactions and regulation (reference wiring, genes placed by orthology)
* Key: -> activation, -| inhibition, => induced expression, =| repressed expression, --- binding, -+- dissociation, ..> indirect effect, -/- lost interaction, ... state change.
* Sulfate/Thiosulfate is linked to the complex of CKA34_25990 [cysA] + cysW + cysT (relation type not given)
* Orthophosphate is linked to the complex of CKA34_05940 [pstB]/CKA34_09825 [pstB] + pstA + pstC + pstS/CKA34_05925 [pstS] (relation type not given)
* Nitrate/Nitrite/Cyanate is linked to the complex of CKA34_22640 [nrtC] + ntrB + CKA34_22630 [nrtA] (relation type not given)
* Orthophosphoric monoester is linked to the complex of phnC + phnE + phnD (relation type not given)
* Capsular polysaccharide is linked to the complex of CKA34_02560 [kpsM]/CKA34_20465 [kpsM] + CKA34_09900 [kpsT]/CKA34_20430 [kpsT] + CKA34_09895 [kpsE] group (CKA34_09895 [kpsE], CKA34_09905 [kpsE], CKA34_20435 [kpsE], CKA34_20470 [kpsE]) (relation type not given)
* Lipopolysaccharide is linked to the complex of CKA34_02305 [wzt] + CKA34_02300 [wzm] (relation type not given)
* Taurine is linked to the complex of tauB + CKA34_21010 [tauC] + tauA (relation type not given)
* Alkanesulfonate is linked to the complex of CKA34_00765 [ssuB] group (CKA34_00765 [ssuB], CKA34_13725 [ssuB], CKA34_22405 [ssuB], CKA34_29500 [ssuB], CKA34_30090 [ssuB], CKA34_32405 [ssuB], CKA34_33215 [ssuB]) + CKA34_00760 [ssuC] group (CKA34_00760 [ssuC], CKA34_13730 [ssuC], CKA34_22410 [ssuC], CKA34_29505 [ssuC], CKA34_30095 [ssuC], CKA34_32415 [ssuC], CKA34_32420 [ssuC], CKA34_33220 [ssuC]) + CKA34_00770 [ssuA] group (CKA34_00770 [ssuA], CKA34_13740 [ssuA], CKA34_22400 [ssuA], CKA34_27245 [ssuA], CKA34_29510 [ssuA], CKA34_30085 [ssuA], CKA34_32410 [ssuA], CKA34_33210 [ssuA]) (relation type not given)
* L-Glutamate/L-Aspartate is linked to artP (relation type not given)
* Octopine/Nopaline is linked to the complex of CKA34_23530 [occP]/CKA34_33030 [occP] + CKA34_23540 [occQ]/CKA34_33020 [occQ] + CKA34_02055 [occM]/CKA34_23535 [occM]/CKA34_33025 [occM] + CKA34_02045 [occT] group (CKA34_02045 [occT], CKA34_23545 [occT], CKA34_33015 [occT], CKA34_33035 [occT]) (relation type not given)
* Spermidine/Putrescine is linked to the complex of CKA34_24605 [potA]/CKA34_24745 [potA] + CKA34_24595 [potB] + CKA34_24590 [potC]/CKA34_24760 [potC] + CKA34_24600 [potD] (relation type not given)
* Thiamine is linked to the complex of CKA34_01210 [thiQ] + CKA34_01205 [thiP] + CKA34_01200 [thiB] (relation type not given)
* Fe3+ is linked to the complex of CKA34_03950 [afuC]/CKA34_14285 [afuC]/CKA34_27065 [afuC] + CKA34_03945 [afuB]/CKA34_14290 [afuB]/CKA34_27070 [afuB] + CKA34_03940 [afuA]/CKA34_14295 [afuA]/CKA34_27075 [afuA] (relation type not given)
* Molybdate is linked to the complex of modC + CKA34_02540 [modB] + CKA34_02535 [modA]/CKA34_31915 [modA] (relation type not given)
* L-Cystine is linked to the complex of CKA34_01335 [tcyC] + CKA34_01330 [tcyB] + CKA34_01325 [tcyA] (relation type not given)
* L-Amino acid is linked to the complex of CKA34_11845 [aapP] + CKA34_11850 [aapM] + CKA34_11855 [aapQ] + CKA34_11860 [aapJ] (relation type not given)
* L-Cystine is linked to the complex of CKA34_32635 [tcyN] + CKA34_32650 [tcyM] + CKA34_32645 [tcyL] + CKA34_32640 [tcyK] (relation type not given)
* Lipoprotein is linked to the complex of CKA34_10075 [lolD] + CKA34_10070 [lolC_E_F] (relation type not given)
* Mannopine is linked to the complex of CKA34_02210 [attB] + CKA34_02200 [attA1] + CKA34_02215 [attC] + CKA34_02205 [attA2] (relation type not given)
* Putrescine is linked to the complex of CKA34_06665 [potI] + CKA34_06655 [potG] + CKA34_06650 [potF] + CKA34_06660 [potH] (relation type not given)
* Lipopolysaccharide is linked to the complex of lptB + lptG + lptF (relation type not given)
* Heme is linked to the complex of ccmA + ccmB + CKA34_00390 [ccmC] (relation type not given)
* Maltose/Maltodextrin is linked to CKA34_01075 [malK] group (CKA34_01075 [malK], CKA34_04530 [malK], CKA34_15010 [malK], CKA34_18635 [malK], CKA34_22280 [malK], CKA34_29320 [malK], CKA34_00940 [msmX], CKA34_03255 [msmX], CKA34_03315 [msmX], CKA34_13475 [msmX], CKA34_16510 [msmX], CKA34_18545 [msmX], CKA34_18910 [msmX], CKA34_20355 [msmX], CKA34_20690 [msmX], CKA34_22065 [msmX], CKA34_22815 [msmX], CKA34_24435 [msmX], CKA34_25835 [msmX], CKA34_27975 [msmX], CKA34_28085 [msmX], CKA34_28410 [msmX], CKA34_28815 [msmX], CKA34_31195 [msmX], CKA34_32140 [msmX], CKA34_32555 [msmX], CKA34_32830 [msmX], CKA34_32905 [msmX]) (relation type not given)
* Betaine/Choline/L-Proline is linked to the complex of choV/CKA34_14065 [proV]/CKA34_30225 [proV] + choW group (choW, CKA34_14060 [proW], CKA34_30230 [proW], CKA34_30235 [proW]) + CKA34_05150 [proX] group (CKA34_05150 [proX], CKA34_15900 [proX], CKA34_22555 [proX], CKA34_30220 [proX]) (relation type not given)
* Betaine/Choline/L-Proline is linked to the complex of CKA34_05850 [opuA] + CKA34_05845 [opuBD]/CKA34_05855 [opuBD] + CKA34_05860 [opuC] (relation type not given)
* Galactose oligosaccharide/Cyclomaltodextrin/Maltodextrin is linked to CKA34_01075 [malK] group (relation type not given)
* L-Valine/L-Leucine/L-Isoleucine is linked to the complex of CKA34_03225 [livF] group (CKA34_03225 [livF], CKA34_06195 [livF], CKA34_16780 [livF], CKA34_23930 [livF], CKA34_26265 [livF], CKA34_27695 [livF], CKA34_29865 [livF], CKA34_31345 [livF]) + CKA34_03220 [livG] group (CKA34_03220 [livG], CKA34_06190 [livG], CKA34_16785 [livG], CKA34_23935 [livG], CKA34_26260 [livG], CKA34_27690 [livG], CKA34_29860 [livG], CKA34_31350 [livG]) + CKA34_03235 [livM] group (CKA34_03235 [livM], CKA34_06205 [livM], CKA34_16790 [livM], CKA34_23940 [livM], CKA34_26275 [livM], CKA34_27685 [livM], CKA34_29855 [livM], CKA34_31355 [livM]) + CKA34_03230 [livH] group (CKA34_03230 [livH], CKA34_06200 [livH], CKA34_09380 [livH], CKA34_16795 [livH], CKA34_23945 [livH], CKA34_26270 [livH], CKA34_27680 [livH], CKA34_29850 [livH], CKA34_31360 [livH]) + CKA34_03215 [livK] group (CKA34_03215 [livK], CKA34_06185 [livK], CKA34_13155 [livK], CKA34_16770 [livK], CKA34_22915 [livK], CKA34_23950 [livK], CKA34_26230 [livK], CKA34_27675 [livK], CKA34_29870 [livK], CKA34_31365 [livK]) (relation type not given)
* Melibiose/Raffinose/Isomaltotriose is linked to the complex of CKA34_00940 [msmX] group (CKA34_00940 [msmX], CKA34_03255 [msmX], CKA34_03315 [msmX], CKA34_13475 [msmX], CKA34_16510 [msmX], CKA34_18545 [msmX], CKA34_18910 [msmX], CKA34_20355 [msmX], CKA34_20690 [msmX], CKA34_22065 [msmX], CKA34_22815 [msmX], CKA34_24435 [msmX], CKA34_25835 [msmX], CKA34_27975 [msmX], CKA34_28085 [msmX], CKA34_28410 [msmX], CKA34_28815 [msmX], CKA34_31195 [msmX], CKA34_32140 [msmX], CKA34_32555 [msmX], CKA34_32830 [msmX], CKA34_32905 [msmX]) + CKA34_00945 [msmG] group (CKA34_00945 [msmG], CKA34_15020 [msmG], CKA34_16515 [msmG], CKA34_20680 [msmG], CKA34_25845 [msmG], CKA34_30425 [msmG], CKA34_32560 [msmG]) + CKA34_00950 [msmF] group (CKA34_00950 [msmF], CKA34_15025 [msmF], CKA34_16520 [msmF], CKA34_20675 [msmF], CKA34_25850 [msmF], CKA34_30430 [msmF], CKA34_32565 [msmF]) + CKA34_00955 [msmE] group (CKA34_00955 [msmE], CKA34_15030 [msmE], CKA34_16525 [msmE], CKA34_20670 [msmE], CKA34_25855 [msmE], CKA34_30435 [msmE], CKA34_32570 [msmE]) (relation type not given)
* Lactose/L-Arabinose is linked to the complex of CKA34_03365 [lacK] + CKA34_03370 [lacG] + CKA34_03375 [lacF] + CKA34_03380 [lacE] (relation type not given)
* Mannitol/D-Sorbitol is linked to the complex of CKA34_01075 [malK] group + CKA34_18640 [smoG] + CKA34_18645 [smoF] + CKA34_18650 [smoE]/CKA34_32600 [smoE] (relation type not given)
* D-Methionine is linked to the complex of CKA34_17295 [metN]/CKA34_28745 [metN] + CKA34_17300 [metI]/CKA34_28740 [metI] + CKA34_17290 [metQ]/CKA34_28750 [metQ] (relation type not given)
* Urea is linked to the complex of urtE + urtD + urtC + urtB + urtA (relation type not given)
* Sucrose/Maltose/alpha,alpha-Trehalose is linked to the complex of CKA34_06560 [aglE] + CKA34_06580 [aglK] group (CKA34_06580 [aglK], CKA34_00940 [msmX], CKA34_03255 [msmX], CKA34_03315 [msmX], CKA34_13475 [msmX], CKA34_16510 [msmX], CKA34_18545 [msmX], CKA34_18910 [msmX], CKA34_20355 [msmX], CKA34_20690 [msmX], CKA34_22065 [msmX], CKA34_22815 [msmX], CKA34_24435 [msmX], CKA34_25835 [msmX], CKA34_27975 [msmX], CKA34_28085 [msmX], CKA34_28410 [msmX], CKA34_28815 [msmX], CKA34_31195 [msmX], CKA34_32140 [msmX], CKA34_32555 [msmX], CKA34_32830 [msmX], CKA34_32905 [msmX]) + CKA34_06570 [aglG] + CKA34_06565 [aglF] (relation type not given)
* Oligopeptide is linked to the complex of CKA34_15960 [oppF] + oppD + CKA34_15950 [oppC] + oppB + CKA34_15940 [oppA] (relation type not given)
* Dipeptide/Heme/5-Aminolevulinate is linked to the complex of dppF/CKA34_17155 [dppF] + dppD/CKA34_17150 [dppD] + CKA34_06765 [dppC]/CKA34_17145 [dppC] + CKA34_06760 [dppB]/CKA34_17140 [dppB] + CKA34_06755 [dppA]/CKA34_17135 [dppA] (relation type not given)
* alpha,alpha-Trehalose/Maltose is linked to the complex of CKA34_04530 [malK] group (CKA34_01075 [malK], CKA34_04530 [malK], CKA34_15010 [malK], CKA34_18635 [malK], CKA34_22280 [malK], CKA34_29320 [malK]) + CKA34_26355 [thuG] + CKA34_26360 [thuF] + CKA34_26365 [thuE] (relation type not given)
* Cellobiose is linked to CKA34_00940 [msmX] group (relation type not given)
* alpha-1,5-L-Arabinobiose/alpha-1,5-L-Arabinotriose/alpha-1,5-L-Arabinotetraose is linked to CKA34_00940 [msmX] group (relation type not given)
* Chitobiose is linked to CKA34_00940 [msmX] group (relation type not given)
* Phospholipid is linked to the complex of CKA34_13520 [mlaF] + CKA34_13525 [mlaE] + CKA34_13515 [mlaD] (relation type not given)
* Fe(III)hydroxamate is linked to the complex of CKA34_19710 [fhuD]/CKA34_22605 [fhuD] + CKA34_19705 [fhuB]/CKA34_22610 [fhuB] + CKA34_19715 [fhuC] (relation type not given)
* D-Glucose/D-Mannose is linked to the complex of CKA34_00940 [msmX] group + CKA34_03250 [gtsC] group (CKA34_03250 [gtsC], CKA34_13480 [gtsC], CKA34_22820 [gtsC], CKA34_28415 [gtsC], CKA34_32835 [gtsC]) + CKA34_03245 [gtsB] group (CKA34_03245 [gtsB], CKA34_13485 [gtsB], CKA34_22825 [gtsB], CKA34_28420 [gtsB], CKA34_32840 [gtsB]) + CKA34_03240 [gtsA] group (CKA34_03240 [gtsA], CKA34_13490 [gtsA], CKA34_22830 [gtsA], CKA34_28425 [gtsA], CKA34_32845 [gtsA]) (relation type not given)
* Adenosine/Inosine/Uridine is linked to the complex of CKA34_04270 [bmpA] group (CKA34_04270 [bmpA], CKA34_12265 [bmpA], CKA34_22010 [bmpA], CKA34_23025 [bmpA], CKA34_30135 [bmpA]) + CKA34_04285 [nupC] group (CKA34_04285 [nupC], CKA34_12260 [nupC], CKA34_22030 [nupC], CKA34_23040 [nupC], CKA34_30145 [nupC]) + CKA34_04275 [nupA] group (CKA34_04275 [nupA], CKA34_12250 [nupA], CKA34_22020 [nupA], CKA34_23030 [nupA], CKA34_30160 [nupA]) + CKA34_04280 [nupB] group (CKA34_04280 [nupB], CKA34_12255 [nupB], CKA34_22025 [nupB], CKA34_23035 [nupB], CKA34_30140 [nupB]) (relation type not given)
* Zinc cation is linked to the complex of CKA34_13910 [znuC] + CKA34_13905 [znuB] + CKA34_13915 [znuA] (relation type not given)
* D-Xylose is linked to the complex of CKA34_16300 [xylG]/CKA34_20810 [xylG]/CKA34_28055 [xylG] + CKA34_16295 [xylH]/CKA34_20805 [xylH]/CKA34_28050 [xylH] + xylF/CKA34_20815 [xylF]/CKA34_28060 [xylF] (relation type not given)
* AI-2/D-Ribose/D-Xylose is linked to the complex of CKA34_18395 [rbsA] group (CKA34_18395 [rbsA], CKA34_19645 [rbsA], CKA34_20010 [rbsA], CKA34_20175 [rbsA], CKA34_23750 [rbsA], CKA34_28200 [rbsA], CKA34_29400 [rbsA], CKA34_30960 [rbsA], CKA34_31620 [rbsA], CKA34_32660 [rbsA], CKA34_33255 [rbsA]) + CKA34_18390 [rbsC] group (CKA34_18390 [rbsC], CKA34_19650 [rbsC], CKA34_19655 [rbsC], CKA34_20005 [rbsC], CKA34_20170 [rbsC], CKA34_23745 [rbsC], CKA34_28195 [rbsC], CKA34_29410 [rbsC], CKA34_30280 [rbsC], CKA34_30290 [rbsC], CKA34_30965 [rbsC], CKA34_31625 [rbsC], CKA34_32665 [rbsC], CKA34_32670 [rbsC], CKA34_33250 [rbsC]) + CKA34_18385 [rbsB] group (CKA34_18385 [rbsB], CKA34_19640 [rbsB], CKA34_20000 [rbsB], CKA34_20165 [rbsB], CKA34_23755 [rbsB], CKA34_28190 [rbsB], CKA34_29405 [rbsB], CKA34_30285 [rbsB], CKA34_30955 [rbsB], CKA34_31615 [rbsB], CKA34_32655 [rbsB], CKA34_33260 [rbsB]) (relation type not given)
* D-Galactofuranose is linked to the complex of CKA34_12270 [ytfQ] + CKA34_12275 [ytfR] + CKA34_12280 [ytfT]/CKA34_12285 [ytfT] (relation type not given)
* Biotin is linked to the complex of CKA34_07580 [bioN] + CKA34_07585 [bioM] + CKA34_07575 [bioY]/CKA34_07835 [bioY] (relation type not given)
* D-Fructose is linked to the complex of CKA34_05770 [frcA] + CKA34_05765 [frcC] + CKA34_05760 [frcB] (relation type not given)
* D-Rhamnose is linked to the complex of CKA34_22885 [rhaT] + CKA34_22895 [rhaQ] + CKA34_22890 [rhaP] + rhaS (relation type not given)
* Erythritol is linked to the complex of CKA34_19810 [eryE]/CKA34_20640 [eryE] + CKA34_19805 [eryF]/CKA34_20645 [eryF] + CKA34_19800 [eryG]/CKA34_20630 [eryG] (relation type not given)
* Xylitol is linked to the complex of CKA34_20055 [xltA] + CKA34_20050 [xltB] + CKA34_20045 [xltC] (relation type not given)
* Biotin is linked to the complex of CKA34_29590 [ecfT] + CKA34_07575 [bioY]/CKA34_07835 [bioY] (relation type not given)
* sn-Glycerol 3-phosphate is linked to the complex of ugpC/CKA34_11485 [ugpC] + CKA34_11490 [ugpE]/CKA34_27045 [ugpE] + CKA34_11495 [ugpA]/CKA34_27050 [ugpA] + CKA34_11500 [ugpB]/CKA34_27055 [ugpB] (relation type not given)
* myo-Inositol is linked to the complex of CKA34_01435 [inositol transport system ATP-binding protein] + CKA34_01430 [inositol transport system permease protein] + CKA34_01440 [inositol transport system substrate-binding protein]/CKA34_20115 [inositol transport system substrate-binding protein] (relation type not given)
* Glycerol is linked to the complex of CKA34_00975 [glpS] + CKA34_00990 [glpQ] + CKA34_00985 [glpP] + CKA34_01000 [glpV] + CKA34_00980 [glpT] (relation type not given)

Genes
* CKA34_25975: sulfate transporter subunit [K23163]
* cysT (CKA34_25980): sulfate ABC transporter permease subunit CysT [K02046]
* cysW (CKA34_25985): sulfate ABC transporter permease subunit CysW [K02047]
* CKA34_25990: sulfate ABC transporter ATP-binding protein [K02045; EC 7.3.2.3]
* CKA34_22630: bicarbonate-binding protein [K15576]
* ntrB (CKA34_22635): nitrate ABC transporter, permease protein [K15577]
* CKA34_22640: nitrate ABC transporter ATP-binding protein [K15578; EC 7.3.2.4]
* tauA (CKA34_21000): taurine ABC transporter substrate-binding protein [K15551]
* CKA34_21010: taurine transporter subunit [K15552]
* tauB (CKA34_21005): taurine transporter ATP-binding subunit [K10831; EC 7.6.2.7]
* CKA34_00770: nitrate ABC transporter substrate-binding protein [K15553]
* CKA34_13740: sulfonate ABC transporter substrate-binding protein [K15553]
* CKA34_22400: ABC transporter substrate-binding protein [K15553]
* CKA34_27245: sulfonate ABC transporter substrate-binding protein [K15553]
* CKA34_29510: ABC transporter substrate-binding protein [K15553]
* CKA34_30085: bicyclomycin resistance protein [K15553]
* CKA34_32410: nitrate ABC transporter substrate-binding protein [K15553]
* CKA34_33210: hypothetical protein [K15553]
* CKA34_00760: ABC transporter permease [K15554]
* CKA34_13730: ABC transporter permease [K15554]
* CKA34_22410: ABC transporter permease [K15554]
* CKA34_29505: ABC transporter permease [K15554]
* CKA34_30095: ABC transporter permease [K15554]
* CKA34_32415: sulfonate ABC transporter [K15554]
* CKA34_32420: taurine ABC transporter permease [K15554]
* CKA34_33220: ABC transporter permease [K15554]
* CKA34_00765: mannosyltransferase [K15555; EC 7.6.2.14]
* CKA34_13725: aliphatic sulfonate ABC transporter ATP-binding protein [K15555; EC 7.6.2.14]
* CKA34_22405: ABC transporter [K15555; EC 7.6.2.14]
* CKA34_29500: nitrate ABC transporter ATP-binding protein [K15555; EC 7.6.2.14]
* CKA34_30090: ATP-binding protein [K15555; EC 7.6.2.14]
* CKA34_32405: sulfonate ABC transporter ATP-binding protein [K15555; EC 7.6.2.14]
* CKA34_33215: mannosyltransferase [K15555; EC 7.6.2.14]
* CKA34_02535: molybdate ABC transporter substrate-binding protein [K02020]
* CKA34_31915: molybdate ABC transporter substrate-binding protein [K02020]
* CKA34_02540: molybdate ABC transporter permease subunit [K02018]
* modC (CKA34_02545): molybdenum ABC transporter ATP-binding protein [K02017; EC 7.3.2.5]
* CKA34_03940: iron ABC transporter substrate-binding protein [K02012]
* CKA34_14295: Fe(3+) ABC transporter substrate-binding protein [K02012]
* CKA34_27075: iron ABC transporter substrate-binding protein [K02012]
* CKA34_03945: iron ABC transporter permease [K02011]
* CKA34_14290: ABC transporter permease [K02011]
* CKA34_27070: iron ABC transporter permease [K02011]
* CKA34_03950: ABC transporter ATP-binding protein [K02010; EC 7.2.2.7]
* CKA34_14285: ABC transporter ATP-binding protein [K02010; EC 7.2.2.7]
* CKA34_27065: ABC transporter ATP-binding protein [K02010; EC 7.2.2.7]
* CKA34_01200: thiamine ABC transporter substrate binding subunit [K02064]
* CKA34_01205: thiamine/thiamine pyrophosphate ABC transporter permease ThiP [K02063]
* CKA34_01210: thiamine ABC transporter ATP-binding protein [K02062; EC 7.6.2.15]
* CKA34_24600: potassium transporter Trk [K11069]
* CKA34_24590: ABC transporter permease [K11070]
* CKA34_24760: polyamine ABC transporter [K11070]
* CKA34_24595: ABC transporter permease [K11071]
* CKA34_24605: spermidine/putrescine ABC transporter ATP-binding protein [K11072; EC 7.6.2.11]
* CKA34_24745: ABC transporter ATP-binding protein [K11072; EC 7.6.2.11]
* CKA34_06650: spermidine/putrescine ABC transporter substrate-binding protein PotF [K11073]
* CKA34_06665: putrescine ABC transporter permease PotI [K11074]
* CKA34_06660: putrescine/spermidine ABC transporter permease [K11075]
* CKA34_06655: polyamine ABC transporter ATP-binding protein [K11076; EC 7.6.2.16]
* CKA34_02215: ABC transporter substrate-binding protein [K11077]
* CKA34_02210: ABC transporter permease [K11078]
* CKA34_02205: ABC transporter permease [K11079]
* CKA34_02200: polyamine ABC transporter ATP-binding protein [K11080]
* CKA34_05150: glycine/betaine ABC transporter substrate-binding protein [K02002]
* CKA34_15900: glycine/betaine ABC transporter substrate-binding protein [K02002]
* CKA34_22555: ABC transporter substrate-binding protein [K02002]
* CKA34_30220: glycine/betaine ABC transporter [K02002]
* CKA34_14060: ABC transporter permease [K02001]
* choW (CKA34_15905): choline ABC transporter permease subunit [K02001]
* CKA34_30230: ABC transporter permease [K02001]
* CKA34_30235: ABC transporter permease [K02001]
* CKA34_14065: proline/glycine betaine ABC transporter ATP-binding protein [K02000; EC 7.6.2.9]
* choV (CKA34_15910): choline ABC transporter ATP-binding protein [K02000; EC 7.6.2.9]
* CKA34_30225: glycine/betaine ABC transporter [K02000; EC 7.6.2.9]
* CKA34_05860: ABC transporter substrate-binding protein [K05845]
* CKA34_05845: ABC transporter [K05846]
* CKA34_05855: ABC transporter permease [K05846]
* CKA34_05850: amino acid ABC transporter ATP-binding protein [K05847; EC 7.6.2.9]
* CKA34_01075: sugar ABC transporter ATP-binding protein [K10111; EC 7.5.2.-]
* CKA34_04530: ABC transporter ATP-binding protein [K10111; EC 7.5.2.-]
* CKA34_15010: sugar ABC transporter ATP-binding protein [K10111; EC 7.5.2.-]
* CKA34_18635: sugar ABC transporter ATP-binding protein [K10111; EC 7.5.2.-]
* CKA34_22280: ABC transporter ATP-binding protein [K10111; EC 7.5.2.-]
* CKA34_29320: ABC transporter ATP-binding protein [K10111; EC 7.5.2.-]
* CKA34_00940: ABC transporter [K10112; EC 7.5.2.-]
* CKA34_03255: ABC transporter ATP-binding protein [K10112; EC 7.5.2.-]
* CKA34_03315: sugar ABC transporter ATP-binding protein [K10112; EC 7.5.2.-]
* CKA34_13475: ABC transporter ATP-binding protein [K10112; EC 7.5.2.-]
* CKA34_16510: ABC transporter ATP-binding protein [K10112; EC 7.5.2.-]
* CKA34_18545: sugar ABC transporter ATP-binding protein [K10112; EC 7.5.2.-]
* CKA34_18910: glycerol-3-phosphate ABC transporter ATP-binding protein [K10112; EC 7.5.2.-]
* CKA34_20355: glycerol-3-phosphate ABC transporter ATP-binding protein [K10112; EC 7.5.2.-]
* CKA34_20690: sugar ABC transporter ATP-binding protein [K10112; EC 7.5.2.-]
* CKA34_22065: sugar ABC transporter ATP-binding protein [K10112; EC 7.5.2.-]
* CKA34_22815: ABC transporter ATP-binding protein [K10112; EC 7.5.2.-]
* CKA34_24435: glycerol-3-phosphate ABC transporter ATP-binding protein [K10112; EC 7.5.2.-]
* CKA34_25835: sugar ABC transporter ATP-binding protein [K10112; EC 7.5.2.-]
* CKA34_27975: sugar ABC transporter ATP-binding protein [K10112; EC 7.5.2.-]
* CKA34_28085: sugar ABC transporter ATP-binding protein [K10112; EC 7.5.2.-]
* CKA34_28410: sugar ABC transporter ATP-binding protein [K10112; EC 7.5.2.-]
* CKA34_28815: sugar ABC transporter ATP-binding protein [K10112; EC 7.5.2.-]
* CKA34_31195: ABC transporter ATP-binding protein [K10112; EC 7.5.2.-]
* CKA34_32140: sugar ABC transporter ATP-binding protein [K10112; EC 7.5.2.-]
* CKA34_32555: sugar ABC transporter ATP-binding protein [K10112; EC 7.5.2.-]
* CKA34_32830: ABC transporter ATP-binding protein [K10112; EC 7.5.2.-]
* CKA34_32905: sugar ABC transporter ATP-binding protein [K10112; EC 7.5.2.-]
* CKA34_00955: ABC transporter substrate-binding protein [K10117]
